Glycosylphosphatidylinositol(GPI)-anchor biosynthesis in Komagataella pastoris
Subsystem of Pichia pastoris genome-scale metabolic model (EricAntonGarcia/AlgorithmsRPP), a genome-scale metabolic model of Komagataella pastoris. It holds 11 reactions and 22 genes.

- H2O + n-acetyl-d-glucosaminylphosphatidylinositol -> acetate + d-glucosaminylphosphatidylinositol in the cytosol. N-acetylglucosaminylphosphatidylinositol deacetylase (EC 3.5.1.89), encoded by PAS_chr1-1_0044.
- dolichyl phosphate d-mannose + g00149 <-> h+ + dolichyl phosphate + g00140 in the Golgi Apparatus. Phosphatidylinositol glycan (EC 2.4.1.-), encoded by PAS_chr2-2_0125.
- d-glucosaminylphosphatidylinositol + palmitoyl-coa <-> g00145 + CoA in the endoplasmic Reticulum. glucosaminylphosphatidyl inositol acetyltransferase (EC 2.3.-.-), encoded by PAS_chr3_0369 or PAS_chr3_0454.
- dolichyl phosphate d-mannose + g00145 -> dolichyl phosphate + h+ + g00146 in the endoplasmic Reticulum. Phosphatidylinositol glycan (EC 2.4.1.-), encoded by PAS_chr3_0929 or PAS_chr3_0882 or PAS_chr3_0620 or PAS_chr3_0999 or PAS_chr3_0386 or PAS_chr2-2_0036 or PAS_chr2-2_0039 or PAS_chr4_0471 or PAS_chr4_0451 or PAS_chr2-1_0549 or PAS_chr4_0450 or PAS_chr1-4_0696 or PAS_chr1-4_0475 or PAS_c034_0037.
- dolichyl phosphate d-mannose + g00149 <-> dolichyl phosphate + h+ + g00140 in the endoplasmic Reticulum. Phosphatidylinositol glycan (EC 2.4.1.-), encoded by PAS_chr3_0929 or PAS_chr3_0882 or PAS_chr3_0620 or PAS_chr3_0999 or PAS_chr3_0386 or PAS_chr2-2_0036 or PAS_chr2-2_0125 or PAS_chr2-2_0039 or PAS_chr4_0471 or PAS_chr4_0451 or PAS_chr2-1_0549 or PAS_chr4_0450 or PAS_chr1-4_0696 or PAS_chr1-4_0475 or PAS_chr1-4_0417.
- phosphatidylethanolamine, yeast-specific + g00140 <-> 1,2-diacylglycerol, yeast-specific + (glcn)1 (ino(acyl)-p)1 (man)4 (etn)2 (p)2 in the endoplasmic Reticulum. M4C phosphoethanolaminyl transferase, endoplasmic reticulum (EC 2.7.-.-), encoded by PAS_chr1-4_0381.
- phosphatidylethanolamine, yeast-specific + (glcn)1 (ino(acyl)-p)1 (man)4 (etn)2 (p)2 <-> 1,2-diacylglycerol, yeast-specific + (glcn)1 (ino(acyl)-p)1 (man)4 (etn)3 (p)3 in the endoplasmic Reticulum. M4B phosphoethanolaminyl transferase, endoplasmic reticulum (EC 2.7.-.-), encoded by PAS_chr2-2_0076.
- g00146 + phosphatidylethanolamine, yeast-specific -> 1,2-diacylglycerol, yeast-specific + g00147 in the endoplasmic Reticulum. H2 phosphoethanolaminyl transferase, endoplasmic reticulum (EC 2.7.-.-), no gene assigned.
- dolichyl phosphate d-mannose + g00147 -> dolichyl phosphate + h+ + g00148 in the endoplasmic Reticulum. Phosphatidylinositol glycan (EC 2.4.1.-), encoded by PAS_chr3_0929 or PAS_chr3_0882 or PAS_chr3_0620 or PAS_chr3_0999 or PAS_chr3_0386 or PAS_chr2-2_0036 or PAS_chr2-2_0039 or PAS_chr4_0471 or PAS_chr4_0451 or PAS_chr2-1_0549 or PAS_chr4_0450 or PAS_chr1-4_0696 or PAS_chr1-4_0475 or PAS_chr1-4_0417 or PAS_c034_0037.
- dolichyl phosphate d-mannose + g00148 -> dolichyl phosphate + g00149 in the endoplasmic Reticulum. Phosphatidylinositol glycan (EC 2.4.1.-), encoded by PAS_chr3_0929 or PAS_chr3_0882 or PAS_chr3_0620 or PAS_chr3_0999 or PAS_chr3_0386 or PAS_chr2-2_0036 or PAS_chr2-2_0125 or PAS_chr2-2_0039 or PAS_chr4_0471 or PAS_chr4_0451 or PAS_chr2-1_0549 or PAS_chr4_0450 or PAS_chr1-4_0696 or PAS_chr1-4_0475 or PAS_chr1-4_0417.
- phosphatidylethanolamine, yeast-specific + g00149 -> 1,2-diacylglycerol, yeast-specific + g13044 in the endoplasmic Reticulum. H6 phosphoethanolaminyl transferase, endoplasmic reticulum (EC 2.7.-.-), encoded by PAS_chr1-4_0381 or PAS_chr4_0652.